ModelinRefCondition_cys_L_c (bgoli/cbmpy-dev): Glycolysis / Gluconeogenesis
Organism: an organism or community that the file does not name
22 reactions.
The model file names no subsystems; reactions are grouped by the subsystem or pathway that their identifiers have in BiGG, VMH, KEGG or MetaCyc, so a group may be only a fragment of its pathway.

1. Glucokinase
   ATP + D-Glucose => ADP + H+ + D-Glucose 6-phosphate  (cytosol)

2. enolase, EC 4.2.1.11
   D-Glycerate 2-phosphate <=> H2O + Phosphoenolpyruvate  (cytosol)

3. pyruvate kinase, EC 2.7.1.40
   ADP + H+ + Phosphoenolpyruvate => ATP + Pyruvate  (cytosol)

4. pyruvate dehydrogenase, EC 1.2.1, 1.2.1.51, 1.2.4.1
   NAD+ + CoA + Pyruvate => NADH + CO2 + Acetyl-CoA  (cytosol)

5. phosphoenolpyruvate synthase, EC 2.7.9.2
   ATP + H2O + Pyruvate => 2 H+ + Phosphate + AMP + Phosphoenolpyruvate  (cytosol)

6. Pyruvate-ferredoxin oxidoreductase, EC 1.2.7.1, 1.2.7.11
   CoA + Pyruvate + 2 Oxidized ferredoxin => H+ + CO2 + Acetyl-CoA + 2 Reduced ferredoxin  (cytosol)

7. phosphoglycerate mutase, EC 5.4.2.1, 5.4.2.11, 5.4.2.12
   D-Glycerate 2-phosphate <=> 3-Phospho-D-glycerate  (cytosol)

8. phosphoglycerate kinase, EC 2.7.2.3
   ATP + 3-Phospho-D-glycerate <=> ADP + 3-Phospho-D-glyceroyl phosphate  (cytosol)

9. glyceraldehyde-3-phosphate dehydrogenase (NAD(P)+) (phosphorylating), EC 1.2.1.13, 1.2.1.59
   H+ + NADPH + 3-Phospho-D-glyceroyl phosphate => NADP+ + Phosphate + Glyceraldehyde 3-phosphate  (cytosol)

10. triose-phosphate isomerase, EC 5.3.1.1
   Dihydroxyacetone phosphate <=> Glyceraldehyde 3-phosphate  (cytosol)

11. fructose-bisphosphate aldolase, EC 4.1.2.13
   D-Fructose 1,6-bisphosphate <=> Glyceraldehyde 3-phosphate + Dihydroxyacetone phosphate  (cytosol)

12. Diphosphoglyceromutase, EC 5.4.2.4
   3-Phospho-D-glyceroyl phosphate <=> H+ + 2,3-Disphospho-D-glycerate  (cytosol)

13. hexokinase (D-glucose_ATP), EC 2.7.1.1, 2.7.1.2
   ATP + D-Glucose => ADP + D-Glucose 6-phosphate + H+  (cytosol)

14. Glucose-6-phosphate isomerase, EC 5.3.1.9
   D-Glucose 6-phosphate <=> D-Fructose 6-phosphate  (cytosol)

15. Phosphofructokinase, EC 2.7.1.11
   ATP + D-Fructose 6-phosphate => ADP + H+ + D-Fructose 1,6-bisphosphate  (cytosol)

16. fructose-bisphosphatase, EC 3.1.3.11
   H2O + D-Fructose 1,6-bisphosphate => Phosphate + D-Fructose 6-phosphate  (cytosol)

17. alcohol dehydrogenase (ethanol, NADP), EC 1.1.1.1, 1.1.1.184, 1.1.1.2
   NADP+ + Ethanol <=> H+ + NADPH + Acetaldehyde  (cytosol)

18. glycogen phosphorylase
   Phosphate + Glycogen => D-Glucose 1-phosphate  (cytosol)

19. glucose-1-phosphate adenylyltransferase, EC 2.7.7.27
   ATP + H+ + D-Glucose 1-phosphate => Diphosphate + ADPglucose  (cytosol)

20. glycogen synthase (ADPGlc), EC 2.4.1.21
   ADPglucose => ADP + H+ + Glycogen  (cytosol)

21. 1,4-alpha-glucan branching enzyme (glycogen -> bglycogen), EC 2.4.1.18
   Glycogen => branching glycogen  (cytosol)

22. glycogen phosphorylase, EC 2.4.1.1
   Phosphate + branching glycogen => D-Glucose 1-phosphate  (cytosol)